Biosynthesis of unsaturated fatty acids in Chlamydomonas reinhardtii
Subsystem of model_merged_ori (HerbertYao/algal-pcFBA), a genome-scale metabolic model of Chlamydomonas reinhardtii. It holds 12 reactions and 17 genes.

- Malonyl-CoA [cytosol] + Palmitoyl-CoA (n-C16:0CoA) [cytosol] + 4.2735 enzyme_3OACOAS → 3-Oxooctadecanoyl-CoA [cytosol] + CO2 [cytosol] + CoA [cytosol] + 4.2735 enzyme_3OACOAS_rev. 3-oxoacyl-CoA synthase (18:0) (EC 2.3.1.199), encoded by Cre17.g722150 or Cre07.g318500 or Cre04.g228150 or Cre07.g320550 or Cre07.g319600.
- 3-Oxooctadecanoyl-CoA [cytosol] + H+ [cytosol] + NADPH [cytosol] + 4.2735 enzyme_3OACOAR → 3-Hydroxyoctadecanoyl-CoA [cytosol] + NADP+ [cytosol] + 4.2735 enzyme_3OACOAR_rev. 3-oxoacyl-CoA reductase (18:0) (EC 1.1.1.330), encoded by Cre03.g172000 or Cre03.g213313 or Cre01.g047600.
- 3-Hydroxyoctadecanoyl-CoA [cytosol] + 4.2735 enzyme_ECOAH8 → H2O [cytosol] + (2E)-Octadecenoyl-CoA [cytosol] + 4.2735 enzyme_ECOAH8_rev. 3-hydroxyacyl-CoA dehydratase (18:1(2E)) (EC 4.2.1.134, 4.2.1.17), encoded by Cre03.g208050.
- H+ [cytosol] + NADPH [cytosol] + (2E)-Octadecenoyl-CoA [cytosol] + 4.2735 enzyme_ECOAR → NADP+ [cytosol] + Stearoyl-CoA (n-C18:0CoA) [cytosol] + 4.2735 enzyme_ECOAR_rev. trans-2-enoyl-CoA reductase (18:0) (NADPH) (EC 1.3.1, 1.3.1.38, 1.3.1.93), encoded by Cre14.g615050.
- 2 Ferrocytochrome b5 [cytosol] + 2 H+ [cytosol] + O2 [cytosol] + Stearoyl-CoA (n-C18:0CoA) [cytosol] + 4.2735 enzyme_COA1819ZD9DS → 2 Ferricytochrome b5 [cytosol] + 2 H2O [cytosol] + (9Z)-octadecenoyl-coa [cytosol] + 4.2735 enzyme_COA1819ZD9DS_rev. stearoyl-CoA delta9-desaturase (EC 1.14.19.1), encoded by Cre13.g574800 or Cre13.g586550 or Cre16.g659250 or Cre16.g659300 or Cre16.g659350.
- H2O [cytosol] + (9Z)-octadecenoyl-coa [cytosol] + 4.2735 enzyme_FACOAE1819Z → CoA [cytosol] + H+ [cytosol] + octadecenoate (18:1(9Z)) [cytosol] + 4.2735 enzyme_FACOAE1819Z_rev. fatty-acyl-CoA hydrolase (18:1(9Z)), encoded by Cre01.g037350 or Cre16.g683350.
- H2O [cytosol] + Stearoyl-CoA (n-C18:0CoA) [cytosol] + 4.2735 enzyme_FACOAE180 → CoA [cytosol] + H+ [cytosol] + octadecanoate (n-C18:0) [cytosol] + 4.2735 enzyme_FACOAE180_rev. stearoyl-CoA hydrolase (EC 3.1.2.2), encoded by Cre01.g037350 or Cre16.g683350.
- H2O [cytosol] + Palmitoyl-CoA (n-C16:0CoA) [cytosol] + 4.2735 enzyme_FACOAE160 → CoA [cytosol] + H+ [cytosol] + Hexadecanoate (n-C16:0) [cytosol] + 4.2735 enzyme_FACOAE160_rev. palmitoyl-CoA hydrolase (16:0) (EC 3.1.2.2, 3.1.2.22), encoded by Cre01.g037350 or Cre16.g683350.
- H2O [cytosol] + linoleic coenzyme A [cytosol] + 4.2735 enzyme_FACOAE1829Z12Z → CoA [cytosol] + H+ [cytosol] + linoleic acid (all cis C18:2) n-6 [cytosol] + 4.2735 enzyme_FACOAE1829Z12Z_rev. linoleoyl-CoA hydrolase (18:2(9Z,12Z)) (EC 3.1.2, 3.1.2.2), encoded by Cre01.g037350 or Cre16.g683350.
- H2O [cytosol] + alpha-Linolenoyl-CoA [cytosol] + 4.2735 enzyme_FACOAE1839Z12Z15Z → CoA [cytosol] + H+ [cytosol] + alpha-Linolenic acid, C18:3, n-3 [cytosol] + 4.2735 enzyme_FACOAE1839Z12Z15Z_rev. alpha-Linolenoyl-CoA hydrolase (18:3(9Z,12Z,15Z)) (EC 3.1.2.2), encoded by Cre01.g037350 or Cre16.g683350.
- H+ [cytosol] + linoleic coenzyme A [cytosol] + NADH [cytosol] + O2 [cytosol] + 4.2735 enzyme_LNLCCOAOR → 2 H2O [cytosol] + gamma-linolenoyl-CoA [cytosol] + NAD+ [cytosol] + 4.2735 enzyme_LNLCCOAOR_rev. Linoleoyl-CoA, hydrogen-donor:oxygen oxidoreductase, encoded by Cre01.g037350 or Cre16.g683350.
- H2O [cytosol] + gamma-linolenoyl-CoA [cytosol] + 4.2735 enzyme_FACOAE1836Z9Z12Z → CoA [cytosol] + H+ [cytosol] + gamma-linolenic acid [cytosol] + 4.2735 enzyme_FACOAE1836Z9Z12Z_rev. gamma-Linolenoyl-CoA hydrolase (18:3(6Z,9Z,12Z)) (EC 3.1.2.2), encoded by Cre01.g037350 or Cre16.g683350.